bin38_SPAdes_re-assembly_contigs.fa_assembly.RAST.mdl (vicru93/Community-scale-metabolic-modelling-in-AD): Citrate cycle (TCA cycle)
Organism: an organism or community that the file does not name
6 reactions and 25 genes.
The model file names no subsystems; reactions are grouped by the subsystem or pathway that their identifiers have in BiGG, VMH, KEGG or MetaCyc, so a group may be only a fragment of its pathway.

- ATP + Pyruvate + H2CO3 <=> ADP + Phosphate + Oxaloacetate + H+ in the cytosol. Pyruvate:carbon-dioxide ligase (ADP-forming) (EC 6.4.1.1), encoded by (bin38_SPAdes_re-assembly_contigs.fa_assembly.RAST.CDS.1328_mRNA and bin38_SPAdes_re-assembly_contigs.fa_assembly.RAST.CDS.1328) or (bin38_SPAdes_re-assembly_contigs.fa_assembly.RAST.CDS.2315 and bin38_SPAdes_re-assembly_contigs.fa_assembly.RAST.CDS.1145_mRNA and bin38_SPAdes_re-assembly_contigs.fa_assembly.RAST.CDS.2315_mRNA and bin38_SPAdes_re-assembly_contigs.fa_assembly.RAST.CDS.1145).
- NAD + L-Malate <=> NADH + Oxaloacetate + H+ in the cytosol. (S)-malate:NAD+ oxidoreductase (EC 1.1.1.299, 1.1.1.37), encoded by bin38_SPAdes_re-assembly_contigs.fa_assembly.RAST.CDS.2276 and bin38_SPAdes_re-assembly_contigs.fa_assembly.RAST.CDS.2276_mRNA.
- ATP + CoA + Succinate <=> ADP + Phosphate + Succinyl-CoA in the cytosol. Succinate:CoA ligase (ADP-forming) (EC 6.2.1.5), encoded by bin38_SPAdes_re-assembly_contigs.fa_assembly.RAST.CDS.1840 and bin38_SPAdes_re-assembly_contigs.fa_assembly.RAST.CDS.1841 and bin38_SPAdes_re-assembly_contigs.fa_assembly.RAST.CDS.1840_mRNA and bin38_SPAdes_re-assembly_contigs.fa_assembly.RAST.CDS.1841_mRNA.
- Isocitrate <=> H2O + cis-Aconitate in the cytosol. isocitrate hydro-lyase (cis-aconitate-forming) (EC 4.2.1.3), encoded by bin38_SPAdes_re-assembly_contigs.fa_assembly.RAST.CDS.2079_mRNA and bin38_SPAdes_re-assembly_contigs.fa_assembly.RAST.CDS.2079.
- Citrate <=> H2O + cis-Aconitate in the cytosol. citrate hydro-lyase (cis-aconitate-forming) (EC 4.2.1.3, 4.2.1.4), encoded by bin38_SPAdes_re-assembly_contigs.fa_assembly.RAST.CDS.2079_mRNA and bin38_SPAdes_re-assembly_contigs.fa_assembly.RAST.CDS.2079.
- CoA + 2-Oxoglutarate + 2 Oxidizedferredoxin => CO2 + H+ + Succinyl-CoA + 2 Reducedferredoxin in the cytosol. 2-oxoglutarate:ferredoxin oxidoreductase (decarboxylating) (EC 1.2.7.3), encoded by bin38_SPAdes_re-assembly_contigs.fa_assembly.RAST.CDS.2401 and bin38_SPAdes_re-assembly_contigs.fa_assembly.RAST.CDS.1808 and bin38_SPAdes_re-assembly_contigs.fa_assembly.RAST.CDS.711 and bin38_SPAdes_re-assembly_contigs.fa_assembly.RAST.CDS.1809 and bin38_SPAdes_re-assembly_contigs.fa_assembly.RAST.CDS.1327 and bin38_SPAdes_re-assembly_contigs.fa_assembly.RAST.CDS.1324 and bin38_SPAdes_re-assembly_contigs.fa_assembly.RAST.CDS.2419 and bin38_SPAdes_re-assembly_contigs.fa_assembly.RAST.CDS.2400 and bin38_SPAdes_re-assembly_contigs.fa_assembly.RAST.CDS.1326 and bin38_SPAdes_re-assembly_contigs.fa_assembly.RAST.CDS.2420 and bin38_SPAdes_re-assembly_contigs.fa_assembly.RAST.CDS.1325.

Genes: bin38_SPAdes_re-assembly_contigs.fa_assembly.RAST.CDS.1328_mRNA, bin38_SPAdes_re-assembly_contigs.fa_assembly.RAST.CDS.1328, bin38_SPAdes_re-assembly_contigs.fa_assembly.RAST.CDS.2315, bin38_SPAdes_re-assembly_contigs.fa_assembly.RAST.CDS.1145_mRNA, bin38_SPAdes_re-assembly_contigs.fa_assembly.RAST.CDS.2315_mRNA, bin38_SPAdes_re-assembly_contigs.fa_assembly.RAST.CDS.1145, bin38_SPAdes_re-assembly_contigs.fa_assembly.RAST.CDS.2276, bin38_SPAdes_re-assembly_contigs.fa_assembly.RAST.CDS.2276_mRNA, bin38_SPAdes_re-assembly_contigs.fa_assembly.RAST.CDS.1840, bin38_SPAdes_re-assembly_contigs.fa_assembly.RAST.CDS.1841, bin38_SPAdes_re-assembly_contigs.fa_assembly.RAST.CDS.1840_mRNA, bin38_SPAdes_re-assembly_contigs.fa_assembly.RAST.CDS.1841_mRNA, bin38_SPAdes_re-assembly_contigs.fa_assembly.RAST.CDS.2079_mRNA, bin38_SPAdes_re-assembly_contigs.fa_assembly.RAST.CDS.2079, bin38_SPAdes_re-assembly_contigs.fa_assembly.RAST.CDS.2401, bin38_SPAdes_re-assembly_contigs.fa_assembly.RAST.CDS.1808, bin38_SPAdes_re-assembly_contigs.fa_assembly.RAST.CDS.711, bin38_SPAdes_re-assembly_contigs.fa_assembly.RAST.CDS.1809, bin38_SPAdes_re-assembly_contigs.fa_assembly.RAST.CDS.1327, bin38_SPAdes_re-assembly_contigs.fa_assembly.RAST.CDS.1324, bin38_SPAdes_re-assembly_contigs.fa_assembly.RAST.CDS.2419, bin38_SPAdes_re-assembly_contigs.fa_assembly.RAST.CDS.2400, bin38_SPAdes_re-assembly_contigs.fa_assembly.RAST.CDS.1326, bin38_SPAdes_re-assembly_contigs.fa_assembly.RAST.CDS.2420, bin38_SPAdes_re-assembly_contigs.fa_assembly.RAST.CDS.1325